One subsystem of AGORA2 Escherichia coli ONT H33 str C48 93, a genome-scale metabolic model of Escherichia coli ONT H33 str C48 93, version 2.01: 17 reactions and 24 genes.

1. Formate Dehydrogenase, EC 1.2.1.2
   Formate + NAD+ => CO2 + NADH  (cytosol)
   Genes: C4893_RS00285 or C4893_RS00275 or C4893_RS00280 or C4893_RS00675 or C4893_RS03975 or C4893_RS03985 or C4893_RS03980 or C4893_RS03965

2. Glycolaldehyde dehydrogenase, EC 1.2.1.21
   glycolaldehyde + H2O + NAD+ <=> glycolate + 2 H+ + NADH  (cytosol)
   Genes: C4893_RS16590

3. Glycolate oxidase, EC 1.1.3.15
   glycolate + O2 => glyoxylate + Hydrogen peroxide  (cytosol)
   Genes: unknown gene and C4893_RS08415

4. glyoxalate carboligase, EC 4.1.1.47
   2 glyoxylate + H+ => 2-Hydroxy-3-oxopropanoate + CO2  (cytosol)
   Genes: C4893_RS16350

5. hydroxypyruvate isomerase, EC 5.3.1.22
   3-hydroxypyruvate <=> 2-Hydroxy-3-oxopropanoate  (cytosol)
   Genes: C4893_RS09915 or C4893_RS16345

6. tartronate semialdehyde reductase irreversible
   2-Hydroxy-3-oxopropanoate + H+ + NADH => D-glycerate + NAD+  (cytosol)
   Genes: C4893_RS16340 or C4893_RS07730

7. tartronate semialdehyde reductase, NADP, EC 1.1.1.60
   2-Hydroxy-3-oxopropanoate + H+ + NADPH <=> D-glycerate + NADP+  (cytosol)
   Genes: C4893_RS16340 or C4893_RS07730

8. Glyoxylate synthase, reversible, EC 2.3.3.9
   CoA + H+ + L-malate <=> Acetyl-CoA + glyoxylate + H2O  (cytosol)
   Genes: 1090930.3.3054_45.peg or 1090930.3.4137_44.peg

9. Glycolate oxidase, EC 1.1.3.15
   glycolate + Ubiquinone-8 => glyoxylate + Ubiquinol-8  (cytosol)
   Genes: C4893_RS08415 and C4893_RS08425 and C4893_RS08420

10. Glycolate oxidase, EC 1.1.3.15
   glycolate + Menaquinone 8 => glyoxylate + Menaquinol 8  (cytosol)
   Genes: C4893_RS08420 and C4893_RS08425 and C4893_RS08415

11. Glycolate oxidase, EC 1.1.3.15
   2-Demethylmenaquinone 8 + glycolate => 2-Demethylmenaquinol 8 + glyoxylate  (cytosol)
   Genes: C4893_RS08420 and C4893_RS08425 and C4893_RS08415

12. lacaldehyde reductase (S-propane-1,2-diol forming), EC 1.1.1.77
   H+ + (S)-lactaldehyde + NADH <=> (S)-propane-1,2-diol + NAD+  (cytosol)
   Genes: C4893_RS09650

13. Phosphoglycolate Phosphatase, EC 3.1.3.18
   2-phosphonatoglycolate(3-) + H2O => glycolate + phosphate  (cytosol)
   Genes: C4893_RS06460

14. (R,R)-tartrate carboxy-lyase (D-glycerate-forming), irreversible
   H+ + L-tartrate => CO2 + D-glycerate  (cytosol)
   Genes: C4893_RS13855 and C4893_RS13855

15. L(+)-tartrate dehydratase, EC 4.2.1.32
   L-tartrate => H2O + Oxaloacetate  (cytosol)
   Genes: C4893_RS08020 or C4893_RS08025

16. tartrate dehydrogenase, EC 1.1.1.93
   NAD+ + L-tartrate <=> H+ + NADH + Oxaloglycolate  (cytosol)
   Genes: C4893_RS13855 and C4893_RS13855

17. meso-Tartaric acid:NAD+ oxidoreductase, EC 1.1.1.93
   NAD+ + meso-Tartrate <=> H+ + NADH + Oxaloglycolate  (cytosol)
   Genes: C4893_RS13855 and C4893_RS13855

Genes: C4893_RS00285, C4893_RS00275, C4893_RS00280, C4893_RS00675, C4893_RS03975, C4893_RS03985, C4893_RS03980, C4893_RS03965, C4893_RS16590, C4893_RS16350, 1090930.3.3054_45.peg, 1090930.3.4137_44.peg, C4893_RS08415, C4893_RS08425, C4893_RS08420, C4893_RS09915, C4893_RS16345, C4893_RS09650, C4893_RS06460, C4893_RS13855, C4893_RS08020, C4893_RS08025, C4893_RS16340, C4893_RS07730

Subsystem: Glyoxylate and dicarboxylate metabolism